One subsystem of 1305786.3 (emmamglass/ProbioticsAndWomensHealth), a genome-scale metabolic model of Kingella kingae KK12: 8 reactions and 15 genes.
The model file names no subsystems; reactions are grouped by the subsystem or pathway that their identifiers have in BiGG, VMH, KEGG or MetaCyc, so a group may be only a fragment of its pathway.
Identifiers like kki:KKKWG1_0453 are KEGG genes, often of other species, which seem to stand in for this genome's matching genes.

- L-Glutamate + Phenylpyruvate ⇌ 2-Oxoglutarate + L-Phenylalanine in the cytosol. Phenylalanine Transaminase (EC 2.6.1.1, 2.6.1.5, 2.6.1.57), encoded by kki:KKKWG1_0453 or kki:KKKWG1_0120 or kki:KKKWG1_1220.
- 2-Phenylacetamide + H2O + H+ ⇌ NH3 + PACT in the cytosol. 2-phenylacetamide amidohydrolase (EC 3.5.1.4), encoded by vei:Veis_0353 or lagg:B0E33_10030.
- PACT + ATP + CoA → PPi + AMP + 2 H+ + Phenylacetyl-CoA in the cytosol. Phenylacetate-Coa Ligase (EC 6.2.1.30), encoded by dba:Dbac_1405 or dwd:DSCW_47150 or ccro:CMC5_069660.
- Phenylacetyl-CoA + H2O → 2-phenylacetate + CoA + H+ in the cytosol. R09840 (EC 3.1.2.-), encoded by koc:AB185_21660.
- NADPH + O2 + H+ + Phenylacetyl-CoA → 2-(1,2-Epoxy-1,2-dihydrophenyl)acetyl-CoA + H2O + NADP in the cytosol. Phenylacetyl-Coa:Oxygen Oxidoreductase (1,2-Epoxidizing) (EC 1.14.13.149), encoded by rpj:N234_19710 or fbr:FBFL15_0299.
- O2 + Phenylpyruvate → 2-Hydroxyphenylacetate + CO2 in the cytosol. Phenylpyruvate Dioxygenase (EC 1.13.11.27), encoded by hyf:DTO96_100901 or aqs:DKK66_18615.
- Caffeoyl-CoA + S-Adenosyl-L-methionine ⇌ Feruloyl-CoA + S-Adenosyl-homocysteine + H+ in the cytosol. Caffeoyl-CoA O-methyltransferase (EC 2.1.1.104), encoded by npu:Npun_R3683.
- (3S)-3-Hydroxyadipyl-CoA ⇌ 5-Carboxy-2-pentenoyl-CoA + H2O in the cytosol. 2,3-Dehydroadipyl-Coa Hydratase (EC 4.2.1.17), encoded by dex:HWD60_13890.

Subsystem: Phenylalanine metabolism